One subsystem of KBase model GCF_000240075.2, a genome-scale metabolic model of Flavobacterium columnare ATCC 49512: 5 reactions and 8 genes.
The model file names no subsystems; reactions are grouped by the subsystem or pathway that their identifiers have in BiGG, VMH, KEGG or MetaCyc, so a group may be only a fragment of its pathway.

reaction | equation | compartment | EC | gene rule | PMID
Biotin synthase | S-Adenosyl-L-methionine + S + Dethiobiotin → L-Methionine + H+ + BIOT + 5'-Deoxyadenosine | cytosol | 2.8.1.6 | FCOL_RS10425 | -
thiazole phosphate synthesis | ATP + L-Tyrosine + L-Cysteine + 1-deoxy-D-xylulose5-phosphate → H2O + CO2 + PPi + AMP + L-Alanine + 2 H+ + 4-Methyl-5--2-phosphoethyl-thiazole + 4-Hydroxy-benzylalcohol | cytosol | - | FCOL_RS02140 and FCOL_RS00805 and FCOL_RS09270 and FCOL_RS09260 and FCOL_RS09235 and FCOL_RS01865 | -
Cobalt-precorrin-2 C(20)-methyltransferase | S-Adenosyl-L-methionine + 2 H+ + Cobalt-precorrin 2 ⇌ S-Adenosyl-homocysteine + Cobalt-precorrin 3 | cytosol | 2.1.1.151 | FCOL_RS02560 | -
4-amino-2-methyl-5-phosphomethylpyrimidine synthetase | H2O + NAD + AIR → NADH + 2 Formate + 4 H+ + 4-Amino-5-phosphomethyl-2-methylpyrimidine | cytosol | - | - | -
S-adenosylmethione:2-demethylmenaquinone methyltransferase | S-Adenosyl-L-methionine + 2-Demethylmenaquinone 8 → S-Adenosyl-homocysteine + H+ + Menaquinone 8 | cytosol | - | - | -

Subsystem: Cofactor and Prosthetic Group Biosynthesis